One subsystem of AAA028N15Balanced (celawson87/reverseEcology), a genome-scale metabolic model of an organism or community that the file does not name: 4 reactions and 1 gene.

- NAD + L-Lactate ⇌ H+ + NADH + Pyruvate in the cytoplasm. (S)-Lactate:NAD+ oxidoreductase (EC 1.1.1.27), encoded by kb|g.236167.CDS.326.
- 2 Cytochrome c3+ + L-Lactate ⇌ 2 H+ + Pyruvate + 2 Cytochrome c2+ in the cytoplasm. (S)-Lactate:ferricytochrome-c 2-oxidoreductase (EC 1.1.2.3), encoded by kb|g.236167.CDS.326.
- Ubiquinone-8 + L-Lactate → Ubiquinol-8 + Pyruvate in the cytoplasm. L-Lactate dehydrogenase (ubiquinone) (EC 1.1.2.3), encoded by kb|g.236167.CDS.326.
- Menaquinone 8 + L-Lactate → Menaquinol 8 + Pyruvate in the cytoplasm. L-Lactate dehydrogenase (menaquinone) (EC 1.1.2.3), encoded by kb|g.236167.CDS.326.

Subsystem: Fermentations: Lactate|Lactate utilization|Respiratory dehydrogenases 1|Fermentations: Mixed acid